Listeria_monocytogenes_SLCC_2378 (opencobra/cobratoolbox): Phenylalanine metabolism
Organism: Listeria monocytogenes
11 reactions and 13 genes.

1. 3-deoxy-D-arabino-heptulosonate 7-phosphate synthetase (DDPA), EC 2.5.1.54
   H2O + Phosphoenolpyruvate + D-Erythrose 4-phosphate => phosphate + 2-Dehydro-3-deoxy-D-arabino-heptonate 7-phosphate  (cytosol)
   Genes: 879088.6.peg.1621

2. 3-dehydroquinate synthase (DHQS), EC 4.2.3.4
   2-Dehydro-3-deoxy-D-arabino-heptonate 7-phosphate => phosphate + 3-Dehydroquinate  (cytosol)
   Genes: 879088.6.peg.1952

3. 3-dehydroquinate dehydratase, irreversible (DHQTi), EC 4.2.1.10
   3-Dehydroquinate => H2O + 3-Dehydroshikimate  (cytosol)
   Genes: 879088.6.peg.523

4. shikimate dehydrogenase (SHK3Dr), EC 1.1.1.25, 1.1.1.282
   H+ + NADPH + 3-Dehydroshikimate <=> NADP+ + Shikimate  (cytosol)
   Genes: (879088.6.peg.522 or 879088.6.peg.2305) or 879088.6.peg.1512

5. shikimate kinase (SHKK), EC 2.7.1.71
   ATP + Shikimate => H+ + ADP + Shikimate 5-phosphate  (cytosol)
   Genes: 879088.6.peg.1773

6. 3-phosphoshikimate 1-carboxyvinyltransferase (PSCVT), EC 2.5.1.19
   Phosphoenolpyruvate + Shikimate 5-phosphate <=> phosphate + 5-O-(1-Carboxyvinyl)-3-phosphoshikimate  (cytosol)
   Genes: 879088.6.peg.1948

7. chorismate synthase (CHORS), EC 4.2.3.5
   5-O-(1-Carboxyvinyl)-3-phosphoshikimate => phosphate + chorismate  (cytosol)
   Genes: 879088.6.peg.1953

8. chorismate mutase (CHORM), EC 5.4.99.5
   chorismate => Prephenate  (cytosol)
   Genes: 879088.6.peg.1621 or 879088.6.peg.1951

9. L-arogenate:2-oxoglutarate aminotransferase (LARGNAT)
   Oxaloacetate + L-Arogenate <=> L-aspartate(1-) + Prephenate  (cytosol)
   Genes: 879088.6.peg.1950 or 879088.6.peg.2377

10. prephenate dehydratase (PPNDH), EC 4.2.1.51, 4.2.1.91
   H+ + Prephenate => H2O + CO2 + keto-phenylpyruvate  (cytosol)
   Genes: 879088.6.peg.1558

11. phenylalanine transaminase (PHETA1), EC 2.6.1.1, 2.6.1.5, 2.6.1.57
   2-Oxoglutarate + L-phenylalanine <=> L-glutamate(1-) + keto-phenylpyruvate  (cytosol)
   Genes: 879088.6.peg.1950 and (879088.6.peg.2377 or 879088.6.peg.1950)